Organism: Escherichia coli (strain SE11)
Category: Metabolite Pathway / Metabolic
Propagated by homology from SMP0001052

## Summary
Phospholipids are membrane components in E. coli. The major phospholipids of E. coli are phosphatidylethanolamine, phosphatidylglycerol, and cardiolipin. All phospholipids contain sn-glycerol-3-phosphate esterified with fatty acids at the sn-1 and sn-2 positions. The reaction starts from a glycerone phosphate (dihydroxyacetone phosphate) produced in glycolysis. The glycerone phosphate is transformed into an sn-glycerol 3-phosphate (glycerol 3 phosphate) by NADPH-driven glycerol-3-phosphate dehydrogenase. sn-Glycerol 3-phosphate is transformed to a 1-acyl-sn-glycerol 3-phosphate (lysophosphatidic acid). This can be achieved by an sn-glycerol-3-phosphate acyltransferase that interacts either with a long-chain acyl-CoA or with an acyl-[acp]. The 1-acyl-sn-glycerol 3-phosphate is transformed into a 1,2-diacyl-sn-glycerol 3-phosphate (phosphatidic acid) through a 1-acylglycerol-3-phosphate O-acyltransferase. This compound is then converted into a CPD-diacylglycerol through a CTP phosphatidate cytididyltransferase. CPD-diacylglycerol can be transformed either into an L-1-phosphatidylserine or an L-1-phosphatidylglycerol-phosphate through a phosphatidylserine synthase or a phosphatidylglycerophosphate synthase, respectively. The L-1-phosphatidylserine transforms into L-1-phosphatidylethanolamine through a phosphatidylserine decarboxylase. On the other hand, L-1-phosphatidylglycerol-phosphate gets transformed into an L-1-phosphatidyl-glycerol through a phosphatidylglycerophosphatase. These 2 products combine to produce a cardiolipin and an ethanolamine. The L-1 phosphatidyl-glycerol can also interact with cardiolipin synthase resulting in a glycerol and a cardiolipin.

## Reactions among these elements
1. acyl-[acp]  + Glycerol 3-phosphate => a holo-[acyl-carrier protein] + LysoPA(14:0/0:0); catalyst: glycerol-3-phosphate acyltransferase
2. PG(16:1(9Z)/14:0) + PE(14:0/16:0) => Ethanolamine + CL(14:0/16:0/16:1(9Z)/14:0); catalyst: cardiolipin synthase c
3. PA(14:0/16:0) + Hydrogen Ion + Cytidine triphosphate => Pyrophosphate + CDP-DG(14:0/16:0); catalyst: Phosphatidate cytidylyltransferase
4. Tetradecanoyl-CoA  + Glycerol 3-phosphate => Coenzyme A + LysoPA(14:0/0:0); catalyst: Glycerol-3-phosphate acyltransferase, glycerol-3-phosphate acyltransferase

## Proteins
Phosphoglucosamine mutase; 1-acyl-sn-glycerol-3-phosphate acyltransferase; Glycerol-3-phosphate acyltransferase; Phosphatidate cytidylyltransferase; Cardiolipin synthase C; ABC transporter; CDP-diacylglycerol--glycerol-3-phosphate 3-phosphatidyltransferase; Phosphatidylglycerophosphatase A; Cardiolipin synthase B; Cardiolipin synthase A; Pyruvate dehydrogenase

## Genes in the diagram
glmM, ECSE_3301, plsB, cdsA, clsC, ECSE_2715, pgsA, ECSE_0899, ECSE_0440, clsB, clsA

## Metabolites
ABC Transporter; acyl-[acp] ; a holo-[acyl-carrier protein]; Carbon dioxide; CDP-DG(14:0/16:0); CDP-DG(16:1(9Z)/14:0); CL(14:0/16:0/16:1(9Z)/14:0); Coenzyme A; Cytidine monophosphate; Cytidine triphosphate; Dihydroxyacetone phosphate; diphosphate; Ethanolamine; Glycerol; Glycerol 3-phosphate; Hydrogen Ion; L-Serine; LysoPA(14:0/0:0); NADP; NADPH; PA(14:0/16:0); PE(14:0/16:0); PG(14:0/16:0); PG(16:1(9Z)/14:0); PGP(16:1(9Z)/14:0); Phosphate; PS(14:0/16:0); Pyrophosphate; Tetradecanoyl-CoA ; Water

## References
PMID 2995358, PMID 9278503, PMID 16738553

Pathway: Phospholipid Biosynthesis CL(14:0/16:0/16:1(9Z)/14:0) (SMP0581351)